iCHOv1 (SBRG/bigg_models_data): TRANSPORT, EXTRACELLULAR (part 5 of 9)
Organism: an organism or community that the file does not name
1433 reactions and 226 genes.

541. Y+LAT2 Utilized transport
   Sodium (1+) [extracellular space] + L-glutamine [extracellular space] + L-isoleucine [cytosol] => Sodium (1+) [cytosol] + L-glutamine [cytosol] + L-isoleucine [extracellular space]
   Genes: 100760403 and 100689315

542. L-serine/L-glutamine Na-dependent exchange (Ser-L in)
   Sodium (1+) [extracellular space] + L-glutamine [cytosol] + L-serine [extracellular space] => Sodium (1+) [cytosol] + L-glutamine [extracellular space] + L-serine [cytosol]
   Genes: 100763902

543. Y+LAT2 Utilized transport
   Sodium (1+) [extracellular space] + L-glutamine [extracellular space] + L-lysinium(1+) [cytosol] => Sodium (1+) [cytosol] + L-glutamine [cytosol] + L-lysinium(1+) [extracellular space]
   Genes: 100760403 and 100689315

544. L-threonine/L-glutamine Na-dependent exchange (Thr-L in)
   Sodium (1+) [extracellular space] + L-glutamine [cytosol] + L-threonine [extracellular space] => Sodium (1+) [cytosol] + L-glutamine [extracellular space] + L-threonine [cytosol]
   Genes: 100763902

545. Y+LAT2 Utilized transport
   Sodium (1+) [extracellular space] + L-glutamine [extracellular space] + Ornithine [cytosol] => Sodium (1+) [cytosol] + L-glutamine [cytosol] + Ornithine [extracellular space]
   Genes: 100760403 and 100689315

546. D-alanine/glutamine reversible exchange
   L-glutamine [cytosol] + D-alanine [extracellular space] <=> L-glutamine [extracellular space] + D-alanine [cytosol]
   Genes: 100689315 and 100769905

547. D-alanine transport via proton symport
   H+ [extracellular space] + D-alanine [extracellular space] <=> H+ [cytosol] + D-alanine [cytosol]
   Genes: (100765800) or (100766093)

548. D-alanine/glycine reversible exchange
   Glycine [cytosol] + D-alanine [extracellular space] <=> Glycine [extracellular space] + D-alanine [cytosol]
   Genes: 100689315 and 100769905

549. exit of D-alanine from the enterocytes
   D-alanine [cytosol] => D-alanine [extracellular space]

550. glycine reversible transport via proton symport
   H+ [extracellular space] + Glycine [extracellular space] <=> H+ [cytosol] + Glycine [cytosol]
   Genes: (100765800) or (100766093)

551. Y+LAT2 Utilized transport
   Glycine [cytosol] + Sodium (1+) [extracellular space] + L-serine [extracellular space] => Sodium (1+) [cytosol] + L-serine [cytosol] + Glycine [extracellular space]
   Genes: 100760403 and 100689315

552. glycine transport via sodium symport
   Sodium (1+) [extracellular space] + Glycine [extracellular space] => Glycine [cytosol] + Sodium (1+) [cytosol]
   Genes: (100769511) or (100689188) or (100769795) or (100751194) or (100758864) or (100769158) or (100762871) or (100762288) or (100761450) or (100774471)

553. Y+LAT2 Utilized transport
   Glycine [cytosol] + Sodium (1+) [extracellular space] + L-methionine [extracellular space] => L-methionine [cytosol] + Sodium (1+) [cytosol] + Glycine [extracellular space]
   Genes: 100760403 and 100689315

554. Y+LAT2 Utilized transport
   Sodium (1+) [extracellular space] + L-serine [cytosol] + Glycine [extracellular space] => Glycine [cytosol] + Sodium (1+) [cytosol] + L-serine [extracellular space]
   Genes: 100760403 and 100689315

555. Y+LAT2 Utilized transport
   Glycine [cytosol] + Sodium (1+) [extracellular space] + L-tryptophan [extracellular space] => Sodium (1+) [cytosol] + Glycine [extracellular space] + L-tryptophan [cytosol]
   Genes: 100760403 and 100689315

556. Y+LAT2 Utilized transport
   L-methionine [cytosol] + Sodium (1+) [extracellular space] + Glycine [extracellular space] => Glycine [cytosol] + Sodium (1+) [cytosol] + L-methionine [extracellular space]
   Genes: 100760403 and 100689315

557. Y+LAT2 Utilized transport
   Glycine [cytosol] + Sodium (1+) [extracellular space] + L-phenylalanine [extracellular space] => L-phenylalanine [cytosol] + Sodium (1+) [cytosol] + Glycine [extracellular space]
   Genes: 100760403 and 100689315

558. Y+LAT2 Utilized transport
   Sodium (1+) [extracellular space] + Glycine [extracellular space] + L-tryptophan [cytosol] => Glycine [cytosol] + Sodium (1+) [cytosol] + L-tryptophan [extracellular space]
   Genes: 100760403 and 100689315

559. Y+LAT2 Utilized transport
   Glycine [cytosol] + Sodium (1+) [extracellular space] + L-tyrosine [extracellular space] => Sodium (1+) [cytosol] + Glycine [extracellular space] + L-tyrosine [cytosol]
   Genes: 100760403 and 100689315

560. Y+LAT2 Utilized transport
   L-phenylalanine [cytosol] + Sodium (1+) [extracellular space] + Glycine [extracellular space] => Glycine [cytosol] + Sodium (1+) [cytosol] + L-phenylalanine [extracellular space]
   Genes: 100760403 and 100689315

561. Y+LAT2 Utilized transport
   Glycine [cytosol] + Sodium (1+) [extracellular space] + L-leucine [extracellular space] => Sodium (1+) [cytosol] + Glycine [extracellular space] + L-leucine [cytosol]
   Genes: 100760403 and 100689315

562. Y+LAT2 Utilized transport
   Sodium (1+) [extracellular space] + Glycine [extracellular space] + L-tyrosine [cytosol] => Glycine [cytosol] + Sodium (1+) [cytosol] + L-tyrosine [extracellular space]
   Genes: 100760403 and 100689315

563. Y+LAT2 Utilized transport
   Glycine [cytosol] + Sodium (1+) [extracellular space] + L-proline [extracellular space] => L-proline [cytosol] + Sodium (1+) [cytosol] + Glycine [extracellular space]
   Genes: 100760403 and 100689315

564. Y+LAT2 Utilized transport
   Sodium (1+) [extracellular space] + Glycine [extracellular space] + L-leucine [cytosol] => Glycine [cytosol] + Sodium (1+) [cytosol] + L-leucine [extracellular space]
   Genes: 100760403 and 100689315

565. Y+LAT2 Utilized transport
   Glycine [cytosol] + Sodium (1+) [extracellular space] + L-valine [extracellular space] => Sodium (1+) [cytosol] + Glycine [extracellular space] + L-valine [cytosol]
   Genes: 100760403 and 100689315

566. Y+LAT2 Utilized transport
   L-proline [cytosol] + Sodium (1+) [extracellular space] + Glycine [extracellular space] => Glycine [cytosol] + Sodium (1+) [cytosol] + L-proline [extracellular space]
   Genes: 100760403 and 100689315

567. Y+LAT2 Utilized transport
   Glycine [cytosol] + Sodium (1+) [extracellular space] + L-threonine [extracellular space] => Sodium (1+) [cytosol] + L-threonine [cytosol] + Glycine [extracellular space]
   Genes: 100760403 and 100689315

568. Y+LAT2 Utilized transport
   Sodium (1+) [extracellular space] + Glycine [extracellular space] + L-valine [cytosol] => Glycine [cytosol] + Sodium (1+) [cytosol] + L-valine [extracellular space]
   Genes: 100760403 and 100689315

569. Y+LAT2 Utilized transport
   Glycine [cytosol] + Sodium (1+) [extracellular space] + L-homoserine [extracellular space] => Sodium (1+) [cytosol] + Glycine [extracellular space] + L-homoserine [cytosol]
   Genes: 100760403 and 100689315

570. Y+LAT2 Utilized transport
   Sodium (1+) [extracellular space] + L-threonine [cytosol] + Glycine [extracellular space] => Glycine [cytosol] + Sodium (1+) [cytosol] + L-threonine [extracellular space]
   Genes: 100760403 and 100689315

571. Y+LAT2 Utilized transport
   Glycine [cytosol] + Sodium (1+) [extracellular space] + L-isoleucine [extracellular space] => Sodium (1+) [cytosol] + Glycine [extracellular space] + L-isoleucine [cytosol]
   Genes: 100760403 and 100689315

572. Y+LAT2 Utilized transport
   Sodium (1+) [extracellular space] + Glycine [extracellular space] + L-homoserine [cytosol] => Glycine [cytosol] + Sodium (1+) [cytosol] + L-homoserine [extracellular space]
   Genes: 100760403 and 100689315

573. Amino Acid-Polyamine-Organocation (APC) TCDB:2.A.3.8.15
   Glycine [cytosol] + L-lysinium(1+) [extracellular space] => Glycine [extracellular space] + L-lysinium(1+) [cytosol]
   Genes: 100760403 and 100689315

574. Y+LAT2 Utilized transport
   Sodium (1+) [extracellular space] + Glycine [extracellular space] + L-isoleucine [cytosol] => Glycine [cytosol] + Sodium (1+) [cytosol] + L-isoleucine [extracellular space]
   Genes: 100760403 and 100689315

575. Amino Acid-Polyamine-Organocation (APC) TCDB:2.A.3.8.15
   Glycine [cytosol] + Ornithine [extracellular space] => Glycine [extracellular space] + Ornithine [cytosol]
   Genes: 100760403 and 100689315

576. Y+LAT2 Utilized transport
   Sodium (1+) [extracellular space] + Glycine [extracellular space] + L-lysinium(1+) [cytosol] => Glycine [cytosol] + Sodium (1+) [cytosol] + L-lysinium(1+) [extracellular space]
   Genes: 100760403 and 100689315

577. Amino Acid-Polyamine-Organocation (APC) TCDB:2.A.3.8.15
   Glycine [cytosol] + L-histidine [extracellular space] => Glycine [extracellular space] + L-histidine [cytosol]
   Genes: 100760403 and 100689315

578. Y+LAT2 Utilized transport
   Sodium (1+) [extracellular space] + Glycine [extracellular space] + Ornithine [cytosol] => Glycine [cytosol] + Sodium (1+) [cytosol] + Ornithine [extracellular space]
   Genes: 100760403 and 100689315

579. D-Serine/Glycine reversible exchange
   Glycine [cytosol] + D-serine [extracellular space] <=> Glycine [extracellular space] + D-serine [cytosol]
   Genes: 100689315 and 100769905

580. Y+LAT2 Utilized transport
   Sodium (1+) [extracellular space] + Glycine [extracellular space] + L-histidine [cytosol] => Glycine [cytosol] + Sodium (1+) [cytosol] + L-histidine [extracellular space]
   Genes: 100760403 and 100689315

581. L-Serine/Glycine reversible exchange
   Glycine [cytosol] + L-serine [extracellular space] <=> L-serine [cytosol] + Glycine [extracellular space]
   Genes: 100689315 and 100769905

582. L-threonine/glycine reversible exchange
   Glycine [cytosol] + L-threonine [extracellular space] <=> L-threonine [cytosol] + Glycine [extracellular space]
   Genes: 100689315 and 100769905

583. Amino Acid-Polyamine-Organocation (APC) TCDB:2.A.3.8.1
   L-glutamine [cytosol] + Glycine [extracellular space] <=> Glycine [cytosol] + L-glutamine [extracellular space]

584. Y+LAT2 Utilized transport
   Sodium (1+) [extracellular space] + L-glutamine [extracellular space] + L-histidine [cytosol] => Sodium (1+) [cytosol] + L-glutamine [cytosol] + L-histidine [extracellular space]
   Genes: 100760403 and 100689315

585. L-cysteine/L-glutamine reversible exchanger
   L-cysteine [extracellular space] + L-glutamine [cytosol] <=> L-cysteine [cytosol] + L-glutamine [extracellular space]
   Genes: 100689315 and 100769905

586. L-serine/L-cysteine Na-dependent exchange (Ser-L in)
   Sodium (1+) [extracellular space] + L-cysteine [cytosol] + L-serine [extracellular space] => Sodium (1+) [cytosol] + L-cysteine [extracellular space] + L-serine [cytosol]
   Genes: (100689351) or (100763902)

587. Y+LAT2 Utilized transport
   Sodium (1+) [extracellular space] + L-cysteine [extracellular space] + Ornithine [cytosol] => Sodium (1+) [cytosol] + L-cysteine [cytosol] + Ornithine [extracellular space]
   Genes: 100760403 and 100689315

588. L-cysteine/L-threonine Na-dependent exchange (Thr-L in)
   Sodium (1+) [extracellular space] + L-cysteine [cytosol] + L-threonine [extracellular space] => Sodium (1+) [cytosol] + L-cysteine [extracellular space] + L-threonine [cytosol]
   Genes: (100689351) or (100763902)

589. Y+LAT2 Utilized transport
   Sodium (1+) [extracellular space] + L-cysteine [extracellular space] + L-histidine [cytosol] => Sodium (1+) [cytosol] + L-cysteine [cytosol] + L-histidine [extracellular space]
   Genes: 100760403 and 100689315

590. transport of L-Cysteine into the cell and efflux of L-Phenylalanine out of the cell by LAT2 on the basolateral surfaces of kidney and intestine and Amino Acid-Polyamine-Organocation (APC) TCDB:2.A.3.8.1
   L-phenylalanine [cytosol] + L-cysteine [extracellular space] <=> L-cysteine [cytosol] + L-phenylalanine [extracellular space]

591. Amino Acid-Polyamine-Organocation (APC) TCDB:2.A.3.8.1
   L-cysteine [cytosol] + L-serine [extracellular space] <=> L-cysteine [extracellular space] + L-serine [cytosol]

592. Amino Acid-Polyamine-Organocation (APC) TCDB:2.A.3.8.1
   L-cysteine [cytosol] + L-methionine [extracellular space] <=> L-methionine [cytosol] + L-cysteine [extracellular space]

593. Amino Acid-Polyamine-Organocation (APC) TCDB:2.A.3.8.1
   L-cysteine [cytosol] + L-tryptophan [extracellular space] <=> L-cysteine [extracellular space] + L-tryptophan [cytosol]

594. Amino Acid-Polyamine-Organocation (APC) TCDB:2.A.3.8.1
   L-cysteine [cytosol] + L-tyrosine [extracellular space] <=> L-cysteine [extracellular space] + L-tyrosine [cytosol]

595. Y+LAT2 Utilized transport
   Sodium (1+) [extracellular space] + L-serine [extracellular space] + L-tyrosine [cytosol] => Sodium (1+) [cytosol] + L-serine [cytosol] + L-tyrosine [extracellular space]
   Genes: 100760403 and 100689315

596. Betaine transport (sodium symport) (2:1)
   2 Sodium (1+) [extracellular space] + glycine betaine [extracellular space] <=> 2 Sodium (1+) [cytosol] + glycine betaine [cytosol]
   Genes: 100752445

597. bicarbonate transport (Na/HCO3 2:1 cotransport)
   2 Sodium (1+) [extracellular space] + Bicarbonate [extracellular space] <=> Bicarbonate [cytosol] + 2 Sodium (1+) [cytosol]
   Genes: 100771517

598. bilirubin transport via bicarbonate countertransport
   Bicarbonate [cytosol] + bilirubin(2-) [extracellular space] <=> Bicarbonate [extracellular space] + bilirubin(2-) [cytosol]
   Genes: 100774298

599. Resistance-Nodulation-Cell Division (RND) TCDB:2.A.60.1.14
   Bicarbonate [cytosol] + bilirubin(2-) [extracellular space] + Reduced glutathione [cytosol] <=> Bicarbonate [extracellular space] + bilirubin(2-) [cytosol] + Reduced glutathione [extracellular space]

600. Resistance-Nodulation-Cell Division (RND) TCDB:2.A.60.1.14
   Bicarbonate [cytosol] + taurocholic acid [extracellular space] + Reduced glutathione [cytosol] <=> Bicarbonate [extracellular space] + taurocholic acid [cytosol] + Reduced glutathione [extracellular space]

601. Resistance-Nodulation-Cell Division (RND) TCDB:2.A.60.1.14
   Bicarbonate [cytosol] + Reduced glutathione [cytosol] + taurochenodeoxycholic acid [extracellular space] <=> Bicarbonate [extracellular space] + taurochenodeoxycholic acid [cytosol] + Reduced glutathione [extracellular space]

602. Resistance-Nodulation-Cell Division (RND) TCDB:2.A.60.1.14
   Bicarbonate [cytosol] + L-thyroxine [extracellular space] + Reduced glutathione [cytosol] <=> Bicarbonate [extracellular space] + L-thyroxine [cytosol] + Reduced glutathione [extracellular space]

603. Resistance-Nodulation-Cell Division (RND) TCDB:2.A.60.1.14
   Bicarbonate [cytosol] + 3,3',5-triiodo-L-thyronine [extracellular space] + Reduced glutathione [cytosol] <=> Bicarbonate [extracellular space] + 3,3',5-triiodo-L-thyronine [cytosol] + Reduced glutathione [extracellular space]

604. Resistance-Nodulation-Cell Division (RND) TCDB:2.A.60.1.14
   Bicarbonate [cytosol] + prostaglandin E2(1-) [extracellular space] + Reduced glutathione [cytosol] <=> Bicarbonate [extracellular space] + prostaglandin E2(1-) [cytosol] + Reduced glutathione [extracellular space]

605. Resistance-Nodulation-Cell Division (RND) TCDB:2.A.60.1.5
   Bicarbonate [cytosol] + leukotriene C4(2-) [extracellular space] + Reduced glutathione [cytosol] <=> Bicarbonate [extracellular space] + leukotriene C4(2-) [cytosol] + Reduced glutathione [extracellular space]

606. Resistance-Nodulation-Cell Division (RND) TCDB:2.A.60.1.5
   Bicarbonate [cytosol] + Reduced glutathione [cytosol] + leukotriene E4(1-) [extracellular space] <=> Bicarbonate [extracellular space] + Reduced glutathione [extracellular space] + leukotriene E4(1-) [cytosol]

607. Resistance-Nodulation-Cell Division (RND) TCDB:2.A.60.1.14
   Bicarbonate [cytosol] + histamium [extracellular space] + Reduced glutathione [cytosol] <=> Bicarbonate [extracellular space] + histamium [cytosol] + Reduced glutathione [extracellular space]

608. Resistance-Nodulation-Cell Division (RND) TCDB:2.A.60.1.14
   Bicarbonate [cytosol] + Norepinephrine [extracellular space] + Reduced glutathione [cytosol] <=> Bicarbonate [extracellular space] + Norepinephrine [cytosol] + Reduced glutathione [extracellular space]

609. Resistance-Nodulation-Cell Division (RND) TCDB:2.A.60.1.14
   Bicarbonate [cytosol] + serotonin(1+) [extracellular space] + Reduced glutathione [cytosol] <=> Bicarbonate [extracellular space] + serotonin(1+) [cytosol] + Reduced glutathione [extracellular space]

610. Resistance-Nodulation-Cell Division (RND) TCDB:2.A.60.1.2
   Bicarbonate [cytosol] + Reduced glutathione [cytosol] + leukotriene D4(1-) [extracellular space] <=> Bicarbonate [extracellular space] + Reduced glutathione [extracellular space] + leukotriene D4(1-) [cytosol]

611. Resistance-Nodulation-Cell Division (RND) TCDB:2.A.60.1.2
   Bicarbonate [cytosol] + Reduced glutathione [cytosol] + leukotriene A4(1-) [extracellular space] <=> Bicarbonate [extracellular space] + leukotriene A4(1-) [cytosol] + Reduced glutathione [extracellular space]

612. Resistance-Nodulation-Cell Division (RND) TCDB:2.A.60.1.2
   Bicarbonate [cytosol] + Reduced glutathione [cytosol] + leukotriene B4(1-) [extracellular space] <=> Bicarbonate [extracellular space] + leukotriene B4(1-) [cytosol] + Reduced glutathione [extracellular space]

613. Resistance-Nodulation-Cell Division (RND) TCDB:2.A.60.1.2
   Bicarbonate [cytosol] + Reduced glutathione [cytosol] + leukotriene F4 [extracellular space] <=> Bicarbonate [extracellular space] + Reduced glutathione [extracellular space] + leukotriene F4 [cytosol]

614. Resistance-Nodulation-Cell Division (RND) TCDB:2.A.60.1.2
   Bicarbonate [cytosol] + Reduced glutathione [cytosol] + prostaglandin A1(1-) [extracellular space] <=> Bicarbonate [extracellular space] + Reduced glutathione [extracellular space] + prostaglandin A1(1-) [cytosol]

615. Organic anion transporter 5 Utilized transport
   prostaglandin A1(1-) [extracellular space] <=> prostaglandin A1(1-) [cytosol]

616. Resistance-Nodulation-Cell Division (RND) TCDB:2.A.60.1.2
   Bicarbonate [cytosol] + Reduced glutathione [cytosol] + Prostaglandin A2 [extracellular space] <=> Bicarbonate [extracellular space] + Reduced glutathione [extracellular space] + Prostaglandin A2 [cytosol]

617. Organic anion transporter 5 Utilized transport
   Prostaglandin A2 [extracellular space] <=> Prostaglandin A2 [cytosol]

618. Resistance-Nodulation-Cell Division (RND) TCDB:2.A.60.1.2
   Bicarbonate [cytosol] + Reduced glutathione [cytosol] + prostaglandin-b1 [extracellular space] <=> Bicarbonate [extracellular space] + Reduced glutathione [extracellular space] + prostaglandin-b1 [cytosol]

619. Organic anion transporter 5 Utilized transport
   prostaglandin-b1 [extracellular space] <=> prostaglandin-b1 [cytosol]

620. Resistance-Nodulation-Cell Division (RND) TCDB:2.A.60.1.2
   Bicarbonate [cytosol] + Reduced glutathione [cytosol] + prostaglandin-b2 [extracellular space] <=> Bicarbonate [extracellular space] + Reduced glutathione [extracellular space] + prostaglandin-b2 [cytosol]

621. Organic anion transporter 5 Utilized transport
   prostaglandin-b2 [extracellular space] <=> prostaglandin-b2 [cytosol]

622. Resistance-Nodulation-Cell Division (RND) TCDB:2.A.60.1.2
   Bicarbonate [cytosol] + Reduced glutathione [cytosol] + prostaglandin C1(1-) [extracellular space] <=> Bicarbonate [extracellular space] + Reduced glutathione [extracellular space] + prostaglandin C1(1-) [cytosol]

623. Organic anion transporter 5 Utilized transport
   prostaglandin C1(1-) [extracellular space] <=> prostaglandin C1(1-) [cytosol]

624. Resistance-Nodulation-Cell Division (RND) TCDB:2.A.60.1.2
   Bicarbonate [cytosol] + Reduced glutathione [cytosol] + prostaglandin-c2 [extracellular space] <=> Bicarbonate [extracellular space] + Reduced glutathione [extracellular space] + prostaglandin-c2 [cytosol]

625. Organic anion transporter 5 Utilized transport
   prostaglandin-c2 [extracellular space] <=> prostaglandin-c2 [cytosol]

626. Resistance-Nodulation-Cell Division (RND) TCDB:2.A.60.1.2
   Bicarbonate [cytosol] + Reduced glutathione [cytosol] + prostaglandin-d1 [extracellular space] <=> Bicarbonate [extracellular space] + Reduced glutathione [extracellular space] + prostaglandin-d1 [cytosol]

627. Organic anion transporter 5 Utilized transport
   prostaglandin-d1 [extracellular space] <=> prostaglandin-d1 [cytosol]

628. Resistance-Nodulation-Cell Division (RND) TCDB:2.A.60.1.2
   Bicarbonate [cytosol] + prostaglandin D2(1-) [extracellular space] + Reduced glutathione [cytosol] <=> Bicarbonate [extracellular space] + prostaglandin D2(1-) [cytosol] + Reduced glutathione [extracellular space]

629. Resistance-Nodulation-Cell Division (RND) TCDB:2.A.60.1.2
   Bicarbonate [cytosol] + Reduced glutathione [cytosol] + prostaglandin-d3 [extracellular space] <=> Bicarbonate [extracellular space] + Reduced glutathione [extracellular space] + prostaglandin-d3 [cytosol]

630. Organic anion transporter 5 Utilized transport
   prostaglandin-d3 [extracellular space] <=> prostaglandin-d3 [cytosol]

631. Resistance-Nodulation-Cell Division (RND) TCDB:2.A.60.1.2
   Bicarbonate [cytosol] + prostaglandin E1(1-) [extracellular space] + Reduced glutathione [cytosol] <=> Bicarbonate [extracellular space] + prostaglandin E1(1-) [cytosol] + Reduced glutathione [extracellular space]

632. Resistance-Nodulation-Cell Division (RND) TCDB:2.A.60.1.2
   Bicarbonate [cytosol] + Reduced glutathione [cytosol] + Prostaglandin E3 [extracellular space] <=> Bicarbonate [extracellular space] + Reduced glutathione [extracellular space] + Prostaglandin E3 [cytosol]

633. Organic anion transporter 5 Utilized transport
   Prostaglandin E3 [extracellular space] <=> Prostaglandin E3 [cytosol]

634. Resistance-Nodulation-Cell Division (RND) TCDB:2.A.60.1.2
   Bicarbonate [cytosol] + Reduced glutathione [cytosol] + prostaglandin-f1alpha [extracellular space] <=> Bicarbonate [extracellular space] + Reduced glutathione [extracellular space] + prostaglandin-f1alpha [cytosol]

635. Organic anion transporter 5 Utilized transport
   prostaglandin-f1alpha [extracellular space] <=> prostaglandin-f1alpha [cytosol]

636. Resistance-Nodulation-Cell Division (RND) TCDB:2.A.60.1.2
   Bicarbonate [cytosol] + prostaglandin F2alpha(1-) [extracellular space] + Reduced glutathione [cytosol] <=> Bicarbonate [extracellular space] + prostaglandin F2alpha(1-) [cytosol] + Reduced glutathione [extracellular space]

637. Resistance-Nodulation-Cell Division (RND) TCDB:2.A.60.1.2
   Bicarbonate [cytosol] + Reduced glutathione [cytosol] + prostaglandin-f2beta [extracellular space] <=> Bicarbonate [extracellular space] + Reduced glutathione [extracellular space] + prostaglandin-f2beta [cytosol]

638. Organic anion transporter 5 Utilized transport
   prostaglandin-f2beta [extracellular space] <=> prostaglandin-f2beta [cytosol]

639. Resistance-Nodulation-Cell Division (RND) TCDB:2.A.60.1.2
   Bicarbonate [cytosol] + Reduced glutathione [cytosol] + prostaglandin-g2 [extracellular space] <=> Bicarbonate [extracellular space] + Reduced glutathione [extracellular space] + prostaglandin-g2 [cytosol]

640. Organic anion transporter 5 Utilized transport
   prostaglandin-g2 [extracellular space] <=> prostaglandin-g2 [cytosol]

641. Resistance-Nodulation-Cell Division (RND) TCDB:2.A.60.1.2
   Bicarbonate [cytosol] + Reduced glutathione [cytosol] + prostaglandin H2(1-) [extracellular space] <=> Bicarbonate [extracellular space] + Reduced glutathione [extracellular space] + prostaglandin H2(1-) [cytosol]

642. Resistance-Nodulation-Cell Division (RND) TCDB:2.A.60.1.2
   Bicarbonate [cytosol] + Reduced glutathione [cytosol] + prostaglandin I2(1-) [extracellular space] <=> Bicarbonate [extracellular space] + Reduced glutathione [extracellular space] + prostaglandin I2(1-) [cytosol]

643. dehydroepiandrosterone sulfate transport via bicarbonate countertransport
   Bicarbonate [cytosol] + 3beta-hydroxyandrost-5-en-17-one 3-sulfate(1-) [extracellular space] <=> Bicarbonate [extracellular space] + 3beta-hydroxyandrost-5-en-17-one 3-sulfate(1-) [cytosol]
   Genes: (100771487) or (100774298) or (100771780) or (100763633)

644. dheas intracellular transport
   3beta-hydroxyandrost-5-en-17-one 3-sulfate(1-) [endoplasmic reticulum] <=> 3beta-hydroxyandrost-5-en-17-one 3-sulfate(1-) [cytosol]

645. Organic anion transporter 5 Utilized transport
   3beta-hydroxyandrost-5-en-17-one 3-sulfate(1-) [extracellular space] <=> 3beta-hydroxyandrost-5-en-17-one 3-sulfate(1-) [cytosol]

646. estradiol glucuronide transport via bicarbonate countertransport
   Bicarbonate [cytosol] + 17beta-estradiol 3-glucosiduronic acid [extracellular space] <=> Bicarbonate [extracellular space] + 17beta-estradiol 3-glucosiduronic acid [cytosol]
   Genes: 100774298

647. 17-beta-D-glucuronide transport (ATP-dependent)
   H2O [cytosol] + ATP(4-) [cytosol] + 17beta-estradiol 3-glucosiduronic acid [cytosol] => H+ [cytosol] + ADP(3-) [cytosol] + phosphate [cytosol] + 17beta-estradiol 3-glucosiduronic acid [extracellular space]
   Genes: (100766754) or (100689208) or (100689220) or (100767558)

648. estrone 3-sulfate transport via bicarbonate countertransport
   Bicarbonate [cytosol] + estrone 3-sulfate(1-) [extracellular space] <=> Bicarbonate [extracellular space] + estrone 3-sulfate(1-) [cytosol]
   Genes: (100771487) or (100774298) or (100771780) or (100763633) or (100759262)

649. Organic anion transporter 5 Utilized transport
   estrone 3-sulfate(1-) [extracellular space] <=> estrone 3-sulfate(1-) [cytosol]

650. bicarbonate transport (Na/HCO3 cotransport)
   Sodium (1+) [extracellular space] + Bicarbonate [extracellular space] <=> Bicarbonate [cytosol] + Sodium (1+) [cytosol]
   Genes: (100770901) or (100766143)

651. leukotriene C4 transport via bicarbonate countertransport
   Bicarbonate [cytosol] + leukotriene C4(2-) [extracellular space] <=> Bicarbonate [extracellular space] + leukotriene C4(2-) [cytosol]
   Genes: 100774298

652. prostaglandin transport via bicarbonate countertransport
   Bicarbonate [cytosol] + prostaglandin D2(1-) [extracellular space] <=> Bicarbonate [extracellular space] + prostaglandin D2(1-) [cytosol]
   Genes: 100771580

653. prostaglandin transport via bicarbonate countertransport
   Bicarbonate [cytosol] + prostaglandin E1(1-) [extracellular space] <=> Bicarbonate [extracellular space] + prostaglandin E1(1-) [cytosol]
   Genes: (100760145) or (100771580)

654. prostaglandin transport via bicarbonate countertransport
   Bicarbonate [cytosol] + prostaglandin E2(1-) [extracellular space] <=> Bicarbonate [extracellular space] + prostaglandin E2(1-) [cytosol]
   Genes: (100771487) or (100771780) or (100774298) or (100756146) or (100763633) or (100760145) or (100771580)

655. taurocholate transport via bicarbonate countertransport
   Bicarbonate [cytosol] + taurocholic acid [extracellular space] <=> Bicarbonate [extracellular space] + taurocholic acid [cytosol]
   Genes: (100771487) or (100771780) or (100774298) or (100763633) or (100756146)

656. T4 transport via bicarbonate countertransport
   Bicarbonate [cytosol] + L-thyroxine [extracellular space] <=> Bicarbonate [extracellular space] + L-thyroxine [cytosol]
   Genes: (100771487) or (100771780) or (100774298) or (100772065) or (100763633)

657. T3 transport via bicarbonate countertransport
   Bicarbonate [cytosol] + 3,3',5-triiodo-L-thyronine [extracellular space] <=> Bicarbonate [extracellular space] + 3,3',5-triiodo-L-thyronine [cytosol]
   Genes: (100771487) or (100771780) or (100774298) or (100756146) or (100759262)

658. Prostaglandin H2 transport
   Bicarbonate [cytosol] + prostaglandin H2(1-) [extracellular space] <=> Bicarbonate [extracellular space] + prostaglandin H2(1-) [cytosol]

659. Prostaglandin I2 transport
   Bicarbonate [cytosol] + prostaglandin I2(1-) [extracellular space] <=> Bicarbonate [extracellular space] + prostaglandin I2(1-) [cytosol]

660. Organic anion transporter 5 Utilized transport
   prostaglandin I2(1-) [extracellular space] <=> prostaglandin I2(1-) [cytosol]

661. Organic anion transporter 5 Utilized transport
   prostaglandin H2(1-) [extracellular space] <=> prostaglandin H2(1-) [cytosol]

662. T3 transport via facilitated diffusion
   3,3',5-triiodo-L-thyronine [extracellular space] <=> 3,3',5-triiodo-L-thyronine [cytosol]
   Genes: 100762444

663. T4 transport via facilitated diffusion
   L-thyroxine [extracellular space] <=> L-thyroxine [cytosol]
   Genes: 100762444

664. ABC bile acid transporter
   H2O [cytosol] + ATP(4-) [cytosol] + taurocholic acid [cytosol] => H+ [cytosol] + ADP(3-) [cytosol] + phosphate [cytosol] + taurocholic acid [extracellular space]
   Genes: (100762480) or (100767558)

665. taurocholate transport via sodium cotransport
   2 Sodium (1+) [extracellular space] + taurocholic acid [extracellular space] => 2 Sodium (1+) [cytosol] + taurocholic acid [cytosol]
   Genes: (100756998) or (100689396)

666. Histidine transport (Na, H coupled) and Transport of L-Histidine into the cell coupled with co-transport with Sodium and counter transport with proton by SNAT5 transporter.
   H+ [cytosol] + 2 Sodium (1+) [extracellular space] + L-histidine [extracellular space] <=> H+ [extracellular space] + 2 Sodium (1+) [cytosol] + L-histidine [cytosol]
   Genes: (100767098) or (100754504)

667. L-histidine transport via diffusion and Transport of L-Histidine by y+ transporter (HISCAT1)
   L-histidine [extracellular space] <=> L-histidine [cytosol]
   Genes: 100769795

668. Y+LAT2 Utilized transport
   L-histidine [cytosol] + L-lysinium(1+) [extracellular space] <=> L-histidine [extracellular space] + L-lysinium(1+) [cytosol]
   Genes: 100760403 and 100689315

669. L-histidine transport in via sodium symport
   Sodium (1+) [extracellular space] + L-histidine [extracellular space] => Sodium (1+) [cytosol] + L-histidine [cytosol]
   Genes: (100769511) or (100689188) or (100769795) or (100751194) or (100758864) or (100769158) or (100762871) or (100762288)

670. Y+LAT2 Utilized transport
   L-histidine [cytosol] + Ornithine [extracellular space] <=> L-histidine [extracellular space] + Ornithine [cytosol]
   Genes: 100760403 and 100689315

671. Amino Acid-Polyamine-Organocation (APC) TCDB:2.A.3.8.15
   L-serine [cytosol] + L-histidine [extracellular space] => L-serine [extracellular space] + L-histidine [cytosol]
   Genes: 100760403 and 100689315

672. Y+LAT2 Utilized transport
   Sodium (1+) [extracellular space] + L-alanine [extracellular space] + L-histidine [cytosol] => Sodium (1+) [cytosol] + L-alanine [cytosol] + L-histidine [extracellular space]
   Genes: 100760403 and 100689315

673. Amino Acid-Polyamine-Organocation (APC) TCDB:2.A.3.8.15
   L-methionine [cytosol] + L-histidine [extracellular space] => L-histidine [cytosol] + L-methionine [extracellular space]
   Genes: 100760403 and 100689315

674. Y+LAT2 Utilized transport
   Sodium (1+) [extracellular space] + L-serine [extracellular space] + L-histidine [cytosol] => Sodium (1+) [cytosol] + L-serine [cytosol] + L-histidine [extracellular space]
   Genes: 100760403 and 100689315

675. Amino Acid-Polyamine-Organocation (APC) TCDB:2.A.3.8.15
   L-histidine [extracellular space] + L-tryptophan [cytosol] => L-histidine [cytosol] + L-tryptophan [extracellular space]
   Genes: 100760403 and 100689315

676. Y+LAT2 Utilized transport
   Sodium (1+) [extracellular space] + L-histidine [cytosol] + L-methionine [extracellular space] => L-methionine [cytosol] + Sodium (1+) [cytosol] + L-histidine [extracellular space]
   Genes: 100760403 and 100689315

677. Amino Acid-Polyamine-Organocation (APC) TCDB:2.A.3.8.15
   L-phenylalanine [cytosol] + L-histidine [extracellular space] => L-phenylalanine [extracellular space] + L-histidine [cytosol]
   Genes: 100760403 and 100689315

678. Y+LAT2 Utilized transport
   Sodium (1+) [extracellular space] + L-histidine [cytosol] + L-tryptophan [extracellular space] => Sodium (1+) [cytosol] + L-histidine [extracellular space] + L-tryptophan [cytosol]
   Genes: 100760403 and 100689315

679. Amino Acid-Polyamine-Organocation (APC) TCDB:2.A.3.8.15
   L-histidine [extracellular space] + L-tyrosine [cytosol] => L-histidine [cytosol] + L-tyrosine [extracellular space]
   Genes: 100760403 and 100689315

680. Y+LAT2 Utilized transport
   Sodium (1+) [extracellular space] + L-phenylalanine [extracellular space] + L-histidine [cytosol] => L-phenylalanine [cytosol] + Sodium (1+) [cytosol] + L-histidine [extracellular space]
   Genes: 100760403 and 100689315

681. Amino Acid-Polyamine-Organocation (APC) TCDB:2.A.3.8.15
   L-histidine [extracellular space] + L-leucine [cytosol] => L-histidine [cytosol] + L-leucine [extracellular space]
   Genes: 100760403 and 100689315

682. Y+LAT2 Utilized transport
   Sodium (1+) [extracellular space] + L-histidine [cytosol] + L-tyrosine [extracellular space] => Sodium (1+) [cytosol] + L-histidine [extracellular space] + L-tyrosine [cytosol]
   Genes: 100760403 and 100689315

683. Amino Acid-Polyamine-Organocation (APC) TCDB:2.A.3.8.15
   L-proline [cytosol] + L-histidine [extracellular space] => L-proline [extracellular space] + L-histidine [cytosol]
   Genes: 100760403 and 100689315

684. Y+LAT2 Utilized transport
   Sodium (1+) [extracellular space] + L-histidine [cytosol] + L-leucine [extracellular space] => Sodium (1+) [cytosol] + L-histidine [extracellular space] + L-leucine [cytosol]
   Genes: 100760403 and 100689315

685. Amino Acid-Polyamine-Organocation (APC) TCDB:2.A.3.8.15
   L-histidine [extracellular space] + L-valine [cytosol] => L-histidine [cytosol] + L-valine [extracellular space]
   Genes: 100760403 and 100689315

686. Y+LAT2 Utilized transport
   Sodium (1+) [extracellular space] + L-proline [extracellular space] + L-histidine [cytosol] => L-proline [cytosol] + Sodium (1+) [cytosol] + L-histidine [extracellular space]
   Genes: 100760403 and 100689315

687. Amino Acid-Polyamine-Organocation (APC) TCDB:2.A.3.8.15
   L-threonine [cytosol] + L-histidine [extracellular space] => L-threonine [extracellular space] + L-histidine [cytosol]
   Genes: 100760403 and 100689315

688. Y+LAT2 Utilized transport
   Sodium (1+) [extracellular space] + L-histidine [cytosol] + L-valine [extracellular space] => Sodium (1+) [cytosol] + L-histidine [extracellular space] + L-valine [cytosol]
   Genes: 100760403 and 100689315